Path2Models BMID000000140834: Naphthalene degradation
Organism: Synechococcus sp. (strain ATCC 27264 / PCC 7002 / PR-6)
2 reactions and 1 gene.
The model assigns no subsystems; reactions are grouped by the KEGG pathway of their KEGG reaction, so a group may be only a fragment of its pathway. Arrows are two-way because the pipeline did not curate directions.

1. 1-hydroxymethylnaphthalene:NAD+ oxidoreductase, EC 1.1.1.1
   H(+) + NADH(2-) + 1-naphthaldehyde ⇌ (1-naphthyl)methanol + NAD(+)  (intracellular)
   Genes: SYNPCC7002_A0868

2. (2-naphthyl)methanol:NAD+ oxidoreductase, EC 1.1.1.1, 1.1.1.90
   H(+) + NADH(2-) + 2-naphthaldehyde ⇌ (2-naphthyl)methanol + NAD(+)  (intracellular)
   Genes: SYNPCC7002_A0868